6-hydroxymethyl-dihydropterin diphosphate biosynthesis I in an organism or community that the file does not name
Subsystem of GCA_000020225.1 (dienerlab/2026_strain_course), a genome-scale metabolic model of an organism or community that the file does not name. It holds 6 reactions and 1 gene.

1. GTP 7,8-8,9-dihydrolase, EC 3.5.4.16
   H2O + GTP -> 2 H+ + Formate + 7,8-Dihydroneopterin 3'-triphosphate  (cytosol)
   Genes: CP001071_1_95

2. formamidopyrimidine nucleoside triphosphate amidohydrolase, EC 3.5.4.16
   H2O + Formamidopyrimidine nucleoside triphosphate <-> H+ + Formate + 2,5-Diaminopyrimidine nucleoside triphosphate  (cytosol)
   Genes: CP001071_1_95

3. 2,5-Diaminopyrimidine nucleoside triphosphate mutase, EC 3.5.4.16
   2,5-Diaminopyrimidine nucleoside triphosphate <-> 2,5-Diamino-6-(5'-triphosphoryl-3',4'-trihydroxy-2'-oxopentyl)- amino-4-oxopyrimidine  (cytosol)
   Genes: CP001071_1_95

4. 2-Amino-4-hydroxy-6-(erythro-1,2,3-trihydroxypropyl) dihydropteridine triphosphate hydrolase, EC 3.5.4.16
   2,5-Diamino-6-(5'-triphosphoryl-3',4'-trihydroxy-2'-oxopentyl)- amino-4-oxopyrimidine -> H2O + 7,8-Dihydroneopterin 3'-triphosphate  (cytosol)
   Genes: CP001071_1_95

5. GTP 8,9-hydrolase, EC 3.5.4.16
   H2O + GTP -> H+ + Formamidopyrimidine nucleoside triphosphate  (cytosol)
   Genes: CP001071_1_95

6. 2-amino-4-hydroxy-6-(D-erythro-1,2,3-trihydroxypropyl)-7,8-dihydropteridine glycolaldehyde-lyase, EC 4.1.2.25
   Dihydroneopterin -> Glycolaldehyde + 6-hydroxymethyl dihydropterin  (cytosol)